# Cardiolipin Biosynthesis CL(10:0/i-13:0/20:0/i-21:0) (SMP0180776)

Organism: Homo sapiens
Category: Metabolic

## Summary
Cardiolipin (CL) is an important component of the inner mitochondrial membrane where it constitutes about 20% of the total lipid composition. It is essential for the optimal function of numerous enzymes that are involved in mitochondrial energy metabolism (Wikipedia). Cardiolipin biosynthesis occurs mainly in the mitochondria, but there also exists an alternative synthesis route for CDP-diacylglycerol that takes place in the endoplasmic reticulum. This second route may supplement this pathway. All membrane-localized enzymes are coloured dark green in the image. First, dihydroxyacetone phosphate (or glycerone phosphate) from glycolysis is used by the cytosolic enzyme glycerol-3-phosphate dehydrogenase [NAD(+)] to synthesize sn-glycerol 3-phosphate. Second, the mitochondrial outer membrane enzyme glycerol-3-phosphate acyltransferase esterifies an acyl-group to the sn-1 position of sn-glycerol 3-phosphate to form 1-acyl-sn-glycerol 3-phosphate (lysophosphatidic acid or LPA). Third, the enzyme 1-acyl-sn-glycerol-3-phosphate acyltransferase converts LPA into phosphatidic acid (PA or 1,2-diacyl-sn-glycerol 3-phosphate) by esterifying an acyl-group to the sn-2 position of the glycerol backbone. PA is then transferred to the inner mitochondrial membrane to continue cardiolipin synthesis. Fourth, magnesium-dependent phosphatidate cytidylyltransferase catalyzes the conversion of PA into CDP-diacylglycerol. Fifth, CDP-diacylglycerol--glycerol-3-phosphate 3-phosphatidyltransferase synthesizes phosphatidylglycerophosphate (PGP). Sixth, phosphatidylglycerophosphatase and protein-tyrosine phosphatase dephosphorylates PGP to form phosphatidylglycerol (PG). Last, cardiolipin synthase catalyzes the synthesis of cardiolipin by transferring a phosphatidyl group from a second CDP-diacylglycerol to PG. It requires a divalent metal cation cofactor.

## References
PMID 16678169, PMID 21173190, PMID 22409430, PMID 18238778, PMID 24549054, PMID 7772607, PMID 14702039, PMID 17974005